AGORA2 Escherichia coli O104 H4 str 11 03943: Pentose and glucuronate interconversions
Organism: Escherichia coli O104 H4 str 11 03943
33 reactions and 48 genes.

1. 2-dehydro-3-deoxy-D-pentonate aldolase (2DDPENGAL)
   2-Dehydro-3-deoxy-L-pentonate ⇌ glycolaldehyde + Pyruvate  (cytosol)
   Genes: WP_001198701.1

2. 2-Dehydro-3-deoxy-D-fuconate glycolaldehyde (DHDOFGA)
   2-Dehydro-3-deoxy-D-fuconate ⇌ (R)-lactaldehyde + Pyruvate  (cytosol)
   Genes: WP_001198701.1

3. lacaldehyde reductase (R-propane-1,2-diol forming) (LCARR), EC 1.1.1.77
   H+ + (R)-lactaldehyde + NADH ⇌ (R)-propane-1,2-diol + NAD+  (cytosol)
   Genes: WP_000013588.1 or BAE63_RS01810

4. Lacaldehyde reductase (R-propane-1,2-diol forming), NADPH (LCARRy), EC 1.1.1.21
   H+ + (R)-lactaldehyde + NADPH ⇌ (R)-propane-1,2-diol + NADP+  (cytosol)
   Genes: WP_001058807.1

5. arabinose-5-phosphate isomerase (A5PISO), EC 5.3.1.13
   D-ribulose 5-phosphate(2-) ⇌ D-Arabinose 5-phosphate  (cytosol)
   Genes: BAE63_RS04435 or BAE63_RS02040

6. ATP:D-arabinose 5-phosphotransferase (ARABDPT)
   D-Arabinose + ATP ⇌ ADP + D-Arabinose 5-phosphate + H+  (cytosol)
   Genes: BAE63_RS07435

7. L-Arabitol:NAD+ 1-oxidoreductase (ABTLOR)
   L-arabinitol + NAD+ ⇌ L-arabinose + H+ + NADH  (cytosol)
   Genes: WP_001058807.1

8. L-arabinitol:NADP oxidoreductase (ABTOXy), EC 1.1.1.21
   L-arabinitol + NADP+ ⇌ L-arabinose + H+ + NADPH  (cytosol)
   Genes: WP_001058807.1

9. L-arabinose isomerase (ARAI), EC 5.3.1.4
   L-arabinose ⇌ L-Ribulose  (cytosol)
   Genes: (WP_000151732.1 or BAE63_RS13205) or (BAE63_RS24300 or BAE63_RS15105 or WP_001170701.1)

10. altronate hydrolase (ALTRH), EC 4.2.1.7
   D-Altronate → 2-Dehydro-3-deoxy-D-gluconate + H2O  (cytosol)
   Genes: BAE63_RS03880 or WP_001199376.1

11. 2-dehydro-3-deoxygluconokinase (DDGLK), EC 2.7.1.178, 2.7.1.45
   2-Dehydro-3-deoxy-D-gluconate + ATP → 2-Dehydro-3-deoxy-D-gluconate 6-phosphate + ADP + H+  (cytosol)
   Genes: BAE63_RS06195

12. 2-deoxy-D-gluconate 3-dehydrogenase (DGC3D2)
   2-Dehydro-3-deoxy-D-gluconate + NAD+ ⇌ 2,5-Diketo-3-deoxy-D-gluconate + H+ + NADH  (cytosol)
   Genes: BAE63_RS02035 or WP_000603508.1

13. 2-deoxy-D-gluconate 3-dehydrogenase (DOGDH)
   2-Deoxy-D-gluconate + NAD+ ⇌ 3-Dehydro-2-deoxy-D-gluconate + H+ + NADH  (cytosol)
   Genes: WP_000603508.1 or BAE63_RS02035

14. D ribose aldose ketose isomerase (DRIBI)
   D-ribose ⇌ D-ribulose  (cytosol)
   Genes: BAE63_RS09740

15. L-Galactono-1,4-lactone:oxygen 3-oxidoreductase (GLACOR)
   L-Galactono-1,4-lactone + O2 ⇌ L-ascorbate + Hydrogen peroxide + H+  (cytosol)
   Genes: WP_000853969.1

16. D-Gluconate:NAD+ 5-oxidoreductase (GLCNOR)
   D-gluconate + NAD+ ⇌ 5-Dehydro-D-gluconate + H+ + NADH  (cytosol)
   Genes: WP_000998695.1

17. D-Galactono-1,4-lactone hydroxyacylhydrolase (GLHAH)
   gamma-D-Galactonolactone + H2O ⇌ D-Galactonate + H+  (cytosol)
   Genes: WP_000635545.1

18. ATP:D-galacturonate 1-phosphotransferase (GLRNTPT)
   ATP + D-Galacturonate ⇌ ADP + D-Galacturonate 1-phosphate  (cytosol)
   Genes: WP_001295424.1

19. glucuronate isomerase (D-glucuronate) (GUI1), EC 5.3.1.12
   D-glucuronate ⇌ D-Fructuronate  (cytosol)
   Genes: WP_000187447.1 or BAE63_RS03885

20. Mannonate oxidoreductase (MANAO), EC 1.1.1.57
   D-Mannonate + NAD+ ⇌ D-Fructuronate + H+ + NADH  (cytosol)
   Genes: (WP_000848202.1 or WP_000527751.1 or BAE63_RS12470 or BAE63_RS14550) or WP_000208220.1

21. glucuronate isomerase (D-galacturonate) (GUI2), EC 5.3.1.12
   D-Galacturonate ⇌ D-Tagaturonate  (cytosol)
   Genes: BAE63_RS03885 or WP_000187447.1

22. tagaturonate reductase (TAGURr), EC 1.1.1.58
   D-Altronate + NAD+ ⇌ H+ + NADH + D-Tagaturonate  (cytosol)
   Genes: BAE63_RS14400 or WP_000854624.1

23. 3-keto-L-gulonate 6-phosphate decarboxylase (KG6PDC), EC 4.1.1.85
   3-keto-L-gulonate-6-phosphate + H+ → CO2 + L-Xylulose 5-phosphate  (cytosol)
   Genes: BAE63_RS11705

24. L-ribulose-5-phosphate 3-epimerase (RB5PE), EC 5.1.3.22, 5.-.-.-
   L-Ribulose 5-phosphate ⇌ L-Xylulose 5-phosphate  (cytosol)
   Genes: 1240777.3.1090_38.peg

25. D-mannonate hydrolyase (MNNH), EC 4.2.1.8
   D-Mannonate → 2-Dehydro-3-deoxy-D-gluconate + H2O  (cytosol)
   Genes: BAE63_RS12465 or WP_000438591.1

26. ATP:D-ribulose-5-phosphate 1-phosphotransferase (PRKIN), EC 2.7.1.19
   ATP + D-ribulose 5-phosphate(2-) ⇌ ADP + H+ + D-Ribulose 1,5-bisphosphate  (cytosol)
   Genes: WP_001274680.1 or BAE63_RS12825

27. L-ribulose-phosphate 4-epimerase (RBP4E), EC 5.1.3.4
   L-Ribulose 5-phosphate ⇌ D-xylulose 5-phosphate(2-)  (cytosol)
   Genes: WP_000888666.1 or BAE63_RS13200

28. Rhamnulokinase (RMK2), EC 2.7.1.5
   ATP + L-xylulose ⇌ ADP + H+ + L-Xylulose 1-phosphate  (cytosol)
   Genes: WP_000144117.1 or BAE63_RS08560

29. UDP-glucose 4,6-hydro-lyase (UDP-4-dehydro-6-deoxy-D-glucose-forming) (UDPG46HL)
   UDPglucose ⇌ H2O + UDP-4-dehydro-6-deoxy-D-glucose  (cytosol)
   Genes: WP_000438591.1 or BAE63_RS12465

30. UDPglucoseNAD+ oxidoreductase (UDPGDr), EC 1.1.1.22
   H2O + 2 NAD+ + UDPglucose ⇌ 3 H+ + 2 NADH + UDP-D-glucuronate  (cytosol)
   Genes: BAE63_RS24205 or WP_000704855.1

31. xylose isomerase (XYLI1), EC 5.3.1.5
   aldehydo-D-xylose ⇌ D-xylulose  (cytosol)
   Genes: (WP_001149592.1 or BAE63_RS06440) or (BAE63_RS10560 or WP_000789986.1)

32. 3-Dehydro-L-gulonate:NAD+ 2-oxidoreductase (3DGUR), EC 1.1.1.130
   3-dehydro-L-gulonate + NADP+ ⇌ (4R,5S)-4,5,6-trihydroxy-2,3-dioxohexanoate + H+ + NADPH  (cytosol)
   Genes: BAE63_RS06495 or BAE63_RS06495

33. 2,3 dioxo-L-gulonate reductase (DOGULNR), EC 1.1.1.-
   (4R,5S)-4,5,6-trihydroxy-2,3-dioxohexanoate + H+ + NADH → 3-dehydro-L-gulonate + NAD+  (cytosol)
   Genes: BAE63_RS06495 or BAE63_RS06495